# Pinene, camphor and geraniol degradation - Rahnella aquatilis HX2
KEGG pathway raa00907
Organism: Rahnella aquatilis HX2 (Prokaryotes > Bacteria > Enterobacteria > Rahnella)
Genes are placed on KEGG's reference pathway by orthology. The organism may not use every step.
Class: Metabolism > Metabolism of terpenoids and polyketides

Reactions:
* Geraniol => Geranial. Geraniol + NADP+ <=> Geranial + NADPH + H+ (R03581, EC 1.1.1.183). Catalysed by alcohol/geraniol dehydrogenase (NADP+): Q7S_02940.
* 7-Methyl-3-oxo-6-octenoyl-CoA => 5-Methylhex-4-enoyl-CoA. 7-Methyl-3-oxo-6-octenoyl-CoA + CoA <=> 5-Methylhex-4-enoyl-CoA + Acetyl-CoA (R08091, EC 2.3.1.16). Catalysed by acetyl-CoA acyltransferase: fadA (Q7S_21085), fadI (Q7S_05770).
* (2E)-5-Methylhexa-2,4-dienoyl-CoA => 3-Hydroxy-5-methylhex-4-enoyl-CoA. (2E)-5-Methylhexa-2,4-dienoyl-CoA + H2O <=> 3-Hydroxy-5-methylhex-4-enoyl-CoA (R08093, EC 4.2.1.17). Catalysed by 3-hydroxyacyl-CoA dehydrogenase / enoyl-CoA hydratase / 3-hydroxybutyryl-CoA epimerase: fadJ (Q7S_05775); 3-hydroxyacyl-CoA dehydrogenase / enoyl-CoA hydratase / 3-hydroxybutyryl-CoA epimerase / enoyl-CoA isomerase: fadB (Q7S_21080).
* 3-Hydroxy-5-methylhex-4-enoyl-CoA => 5-Methyl-3-oxo-4-hexenoyl-CoA. 3-Hydroxy-5-methylhex-4-enoyl-CoA + NAD+ <=> 5-Methyl-3-oxo-4-hexenoyl-CoA + NADH + H+ (R08094, EC 1.1.1.35). Catalysed by 3-hydroxyacyl-CoA dehydrogenase / enoyl-CoA hydratase / 3-hydroxybutyryl-CoA epimerase: fadJ; 3-hydroxyacyl-CoA dehydrogenase / enoyl-CoA hydratase / 3-hydroxybutyryl-CoA epimerase / enoyl-CoA isomerase: fadB.
* 5-Methyl-3-oxo-4-hexenoyl-CoA => 3-Methylcrotonyl-CoA. 5-Methyl-3-oxo-4-hexenoyl-CoA + CoA <=> 3-Methylcrotonyl-CoA + Acetyl-CoA (R08095, EC 2.3.1.16). Catalysed by acetyl-CoA acyltransferase: fadA, fadI.
* cis-2-Methyl-5-isopropylhexa-2,5-dienoyl-CoA => 3-Hydroxy-2,6-dimethyl-5-methylene-heptanoyl-CoA. cis-2-Methyl-5-isopropylhexa-2,5-dienoyl-CoA + H2O <=> 3-Hydroxy-2,6-dimethyl-5-methylene-heptanoyl-CoA (R06411, EC 4.2.1.17). Catalysed by 3-hydroxyacyl-CoA dehydrogenase / enoyl-CoA hydratase / 3-hydroxybutyryl-CoA epimerase: fadJ; 3-hydroxyacyl-CoA dehydrogenase / enoyl-CoA hydratase / 3-hydroxybutyryl-CoA epimerase / enoyl-CoA isomerase: fadB.
* trans-2-Methyl-5-isopropylhexa-2,5-dienoyl-CoA => 3-Hydroxy-2,6-dimethyl-5-methylene-heptanoyl-CoA. trans-2-Methyl-5-isopropylhexa-2,5-dienoyl-CoA + H2O <=> 3-Hydroxy-2,6-dimethyl-5-methylene-heptanoyl-CoA (R06412, EC 4.2.1.17). Catalysed by 3-hydroxyacyl-CoA dehydrogenase / enoyl-CoA hydratase / 3-hydroxybutyryl-CoA epimerase: fadJ; 3-hydroxyacyl-CoA dehydrogenase / enoyl-CoA hydratase / 3-hydroxybutyryl-CoA epimerase / enoyl-CoA isomerase: fadB.
* Nerol => cis-Citral. Nerol + NADP+ <=> cis-Citral + NADPH + H+ (R08083, EC 1.1.1.183). Catalysed by alcohol/geraniol dehydrogenase (NADP+): Q7S_02940.
